Cardiolipin Biosynthesis CL(22:5(4Z,7Z,10Z,13Z,16Z)/16:1(9Z)/16:1(9Z)/20:3(11Z,14Z,17Z)) (SMP0316830)

Organism: Mus musculus
Category: Metabolite Pathway / Metabolic

Summary:
Cardiolipin (CL) is an important component of the inner mitochondrial membrane where it constitutes about 20% of the total lipid composition. It is essential for the optimal function of numerous enzymes that are involved in mitochondrial energy metabolism (Wikipedia). Cardiolipin biosynthesis occurs mainly in the mitochondria, but there also exists an alternative synthesis route for CDP-diacylglycerol that takes place in the endoplasmic reticulum. This second route may supplement this pathway. All membrane-localized enzymes are coloured dark green in the image. First, dihydroxyacetone phosphate (or glycerone phosphate) from glycolysis is used by the cytosolic enzyme glycerol-3-phosphate dehydrogenase [NAD(+)] to synthesize sn-glycerol 3-phosphate. Second, the mitochondrial outer membrane enzyme glycerol-3-phosphate acyltransferase esterifies an acyl-group to the sn-1 position of sn-glycerol 3-phosphate to form 1-acyl-sn-glycerol 3-phosphate (lysophosphatidic acid or LPA). Third, the enzyme 1-acyl-sn-glycerol-3-phosphate acyltransferase converts LPA into phosphatidic acid (PA or 1,2-diacyl-sn-glycerol 3-phosphate) by esterifying an acyl-group to the sn-2 position of the glycerol backbone. PA is then transferred to the inner mitochondrial membrane to continue cardiolipin synthesis. Fourth, magnesium-dependent phosphatidate cytidylyltransferase catalyzes the conversion of PA into CDP-diacylglycerol. Fifth, CDP-diacylglycerol--glycerol-3-phosphate 3-phosphatidyltransferase synthesizes phosphatidylglycerophosphate (PGP). Sixth, phosphatidylglycerophosphatase and protein-tyrosine phosphatase dephosphorylates PGP to form phosphatidylglycerol (PG). Last, cardiolipin synthase catalyzes the synthesis of cardiolipin by transferring a phosphatidyl group from a second CDP-diacylglycerol to PG. It requires a divalent metal cation cofactor.

Reactions among these elements:
1. Dihydroxyacetone phosphate + NADH => Glycerol 3-phosphate + NAD; catalyst: Glycerol-3-phosphate dehydrogenase [NAD(+)], cytoplasmic (Gpd1)
2. Osbondoyl-CoA + Glycerol 3-phosphate => Coenzyme A + LysoPA(22:5(4Z,7Z,10Z,13Z,16Z)/0:0); catalyst: Glycerol-3-phosphate acyltransferase (Gpam)
3. LysoPA(22:5(4Z,7Z,10Z,13Z,16Z)/0:0) + Palmitoleyl-CoA => PA(22:5(4Z,7Z,10Z,13Z,16Z)/16:1(9Z)) + Coenzyme A; catalyst: 1-Acyl-sn-glycerol-3-phosphate acyltransferase epsilon (Agpat5)
4. Cytidine triphosphate + PA(22:5(4Z,7Z,10Z,13Z,16Z)/16:1(9Z)) => Pyrophosphate + CDP-DG(22:5(4Z,7Z,10Z,13Z,16Z)/16:1(9Z)); catalyst: Phosphatidate cytidylyltransferase 2 (Cds2)
5. CDP-DG(22:5(4Z,7Z,10Z,13Z,16Z)/16:1(9Z)) + Glycerol 3-phosphate => PGP(22:5(4Z,7Z,10Z,13Z,16Z)/16:1(9Z)) + Cytidine monophosphate; catalyst: CDP-diacylglycerol--glycerol-3-phosphate 3-phosphatidyltransferase, mitochondrial (Pgs1)

Proteins:
Glycerol-3-phosphate dehydrogenase [NAD(+)], cytoplasmic (Gpd1, P13707); Glycerol-3-phosphate dehydrogenase [NAD(+)], cytoplasmic (Gpd1, Q5DTS5); 1-Acyl-sn-glycerol-3-phosphate acyltransferase epsilon (Agpat5, Q9D1E8); 1-acyl-sn-glycerol-3-phosphate acyltransferase epsilon (Agpat5, Q8CGN6); Phosphatidate cytidylyltransferase 2 (Cds2, Q99L43); Phosphatidate cytidylyltransferase 2 (Cds2, Q6NSU1); CDP-diacylglycerol--glycerol-3-phosphate 3-phosphatidyltransferase, mitochondrial (Pgs1, Q8BHF7); CDP-diacylglycerol--glycerol-3-phosphate 3-phosphatidyltransferase, mitochondrial (Pgs1, Q8R4R7); Phosphatidylglycerophosphatase and protein-tyrosine phosphatase 1 (Ptpmt1, Q66GT5); Phosphatidylglycerophosphatase and protein-tyrosine phosphatase 1 (Ptpmt1, Q9D622); Glycerol-3-phosphate acyltransferase; Cardiolipin synthase

Genes in the diagram:
Gpam, Crls1

Metabolites:
CDP-DG(22:5(4Z,7Z,10Z,13Z,16Z)/16:1(9Z)); Coenzyme A; Cytidine monophosphate; Cytidine triphosphate; Dihydroxyacetone phosphate; Glycerol 3-phosphate; Hydrogen Ion; LysoPA(22:5(4Z,7Z,10Z,13Z,16Z)/0:0); NAD; NADH; Osbondoyl-CoA; PA(22:5(4Z,7Z,10Z,13Z,16Z)/16:1(9Z)); Palmitoleyl-CoA; PG(16:0/16:0); PGP(22:5(4Z,7Z,10Z,13Z,16Z)/16:1(9Z)); Phosphate; Pyrophosphate; Water

References:
PMID 3027100, PMID 3755721, PMID 3015943, PMID 1721057, PMID 16682971, PMID 16141072